3,4-dichlorobenzoate degradation in an organism or community that the file does not name
Subsystem of metaCycRxns (SysBioChalmers/RAVEN), a genome-scale metabolic model of an organism or community that the file does not name. It holds 4 reactions.

reaction | equation | compartment | EC | gene rule | PMID
RXN-10427 | 3,4-dichlorobenzoate + A(H2) + O2 => an oxidized electron carrier + 3,4-dichlorobenzoate-cis-4,5-diol | several | - | - | 9322760
RXN-10428 | 3,4-dichlorobenzoate-cis-4,5-diol => Cl- + 5-chloro-3,4-dihydroxybenzoate + H+ | several | - | - | 9322760
RXN-10425 | 5-chloro-3,4-dihydroxybenzoate + O2 => 6-chloro-2-hydroxy-4-carboxymuconate-6-semialdehyde + H+ | several | 1.13.11.8 | - | -
RXN-10426 | 6-chloro-2-hydroxy-4-carboxymuconate-6-semialdehyde => Cl- + 2-Pyrone-4,6-dicarboxylate + H+ | several | - | - | 3988709